AGORA2 Streptococcus agalactiae SA20 06: Pyruvate metabolism
Organism: Streptococcus agalactiae SA20 06
19 reactions and 24 genes.

- Acetaldehyde + CoA + NAD+ <=> Acetyl-CoA + H+ + NADH in the cytosol. acetaldehyde dehydrogenase (acetylating) (EC 1.2.1.10), encoded by Streptococcus_agalactiae_SA20_06.fna.RAST.CDS.226. MetaNetX MNXR353.
- Acetyl-CoA + Carboxybiotin-carboxyl-carrier protein => Holocarboxylase (biotin covalent bound to Lys residue of apoC) + Malonyl-CoA in the cytosol. Acetyl-CoA:carbon-dioxide ligase (ADP-forming) (EC 6.4.1.2), encoded by Streptococcus_agalactiae_SA20_06.fna.RAST.CDS.124 and Streptococcus_agalactiae_SA20_06.fna.RAST.CDS.125. MetaNetX MNXR48676.
- Acetyl-CoA + phosphate <=> Acetyl phosphate + CoA in the cytosol. phosphotransacetylase (EC 2.3.1.8), encoded by Streptococcus_agalactiae_SA20_06.fna.RAST.CDS.997 or Streptococcus_agalactiae_SA20_06.fna.RAST.CDS.998. MetaNetX MNXR4502.
- Acetate + ATP <=> Acetyl phosphate + ADP in the cytosol. acetate kinase (EC 2.7.2.1), encoded by Streptococcus_agalactiae_SA20_06.fna.RAST.CDS.274. MetaNetX MNXR390.
- (R)-Acetoin + NAD+ => Diacetyl + H+ + NADH in the cytosol. acetoin dehydrogenase (EC 1.1.1.5), encoded by Streptococcus_agalactiae_SA20_06.fna.RAST.CDS.550. MetaNetX MNXR15024.
- D-Glyceraldehyde + H+ + NADH <=> Glycerol + NAD+ in the cytosol. alcohol dehydrogenase (glycerol) (EC 1.1.1.1), encoded by Streptococcus_agalactiae_SA20_06.fna.RAST.CDS.227 or Streptococcus_agalactiae_SA20_06.fna.RAST.CDS.226 or Streptococcus_agalactiae_SA20_06.fna.RAST.CDS.425. MetaNetX MNXR68334.
- 2 Ferricytochrome c + L-lactate => 2 Ferrocytochrome C + 2 H+ + Pyruvate in the cytosol. L-Lactate dehydrogenase, irreversible, encoded by Streptococcus_agalactiae_SA20_06.fna.RAST.CDS.879 or Streptococcus_agalactiae_SA20_06.fna.RAST.CDS.381 or Streptococcus_agalactiae_SA20_06.fna.RAST.CDS.380.
- 2-Oxobutanoate + H+ + Pyruvate => (S)-2-Aceto-2-hydroxybutanoate + CO2 in the cytosol. 2-aceto-2-hydroxybutanoate synthase (EC 2.2.1.6), no gene assigned. MetaNetX MNXR76182.
- D-lactate + NAD+ <=> H+ + NADH + Pyruvate in the cytosol. D-Lactate Dehydrogenase (EC 1.1.1.28), encoded by Streptococcus_agalactiae_SA20_06.fna.RAST.CDS.628. Rhea 16372; KEGG R00704; MetaNetX MNXR101037.
- CoA + Pyruvate => Acetyl-CoA + Formate in the cytosol. pyruvate formate lyase (EC 2.3.1.54), encoded by Streptococcus_agalactiae_SA20_06.fna.RAST.CDS.1565 or (Streptococcus_agalactiae_SA20_06.fna.RAST.CDS.1247 or Streptococcus_agalactiae_SA20_06.fna.RAST.CDS.98 or Streptococcus_agalactiae_SA20_06.fna.RAST.CDS.99). MetaNetX MNXR4175.
- L-lactate + Ubiquinone-8 => Pyruvate + Ubiquinol-8 in the cytosol. L-Lactate dehydrogenase (ubiquinone) (EC 1.1.2.3), encoded by Streptococcus_agalactiae_SA20_06.fna.RAST.CDS.879 or Streptococcus_agalactiae_SA20_06.fna.RAST.CDS.381 or Streptococcus_agalactiae_SA20_06.fna.RAST.CDS.380. MetaNetX MNXR55668.
- L-lactate + Menaquinone 8 => Menaquinol 8 + Pyruvate in the cytosol. L-Lactate dehydrogenase (menaquinone) (EC 1.1.2.3), encoded by Streptococcus_agalactiae_SA20_06.fna.RAST.CDS.380 or Streptococcus_agalactiae_SA20_06.fna.RAST.CDS.879 or Streptococcus_agalactiae_SA20_06.fna.RAST.CDS.381. MetaNetX MNXR69304.
- L-malate + NADP+ => CO2 + NADPH + Pyruvate in the cytosol. Malic Enzyme (NADP) (EC 1.1.1.40), encoded by Streptococcus_agalactiae_SA20_06.fna.RAST.CDS.1714. Rhea 18256; KEGG R00216; MetaNetX MNXR101443.
- H+ + Oxaloacetate + phosphate <=> CO2 + H2O + Phosphoenolpyruvate in the cytosol. phosphoenolpyruvate carboxylase, reversible (EC 4.1.1.31), encoded by Streptococcus_agalactiae_SA20_06.fna.RAST.CDS.694. MetaNetX MNXR4381.
- glycerone + Phosphoenolpyruvate => Dihydroxyacetone phosphate + Pyruvate in the cytosol. Dihydroxyacetone phosphotransferase (EC 2.7.1.121), encoded by Streptococcus_agalactiae_SA20_06.fna.RAST.CDS.1490 or Streptococcus_agalactiae_SA20_06.fna.RAST.CDS.1490 or Streptococcus_agalactiae_SA20_06.fna.RAST.CDS.1489 or Streptococcus_agalactiae_SA20_06.fna.RAST.CDS.1488. MetaNetX MNXR1539.
- 2 Ferricytochrome c + D-lactate => 2 Ferrocytochrome C + 2 H+ + Pyruvate in the cytosol. D-Lactate dehydrogenase irreversible (EC 1.1.2.4, 1.1.2.5), encoded by Streptococcus_agalactiae_SA20_06.fna.RAST.CDS.628. MetaNetX MNXR68632.
- H2O + (R)-S-lactoylglutathionate(1-) => Reduced glutathione + H+ + D-lactate in the cytosol. Hydroxyacylglutathione Hydrolase (EC 3.1.2.6), encoded by Streptococcus_agalactiae_SA20_06.fna.RAST.CDS.549. Rhea 25248; KEGG R01736; MetaNetX MNXR100353.
- Reduced glutathione + methylglyoxal => (R)-S-lactoylglutathionate(1-) in the cytosol. Lactoylglutathione Lyase (EC 4.4.1.5), encoded by Streptococcus_agalactiae_SA20_06.fna.RAST.CDS.1330. Rhea 19072; KEGG R02530; MetaNetX MNXR100355.
- D-lactate + Ubiquinone-8 => Pyruvate + Ubiquinol-8 in the cytosol. D-lactate dehydrogenase (EC 1.1.2.4), encoded by Streptococcus_agalactiae_SA20_06.fna.RAST.CDS.628. MetaNetX MNXR69308.